A KEGG organism pathway
Organism: Bacillus velezensis FZB42 (Prokaryotes > Bacteria > Bacilli > Bacillus)
Derived from the reference map by orthology, which does not show that the pathway is active here.

Reaction sequence 1:
1. D-Fructose 6-phosphate => D-Glucosamine 6-phosphate. L-Glutamine + D-Fructose 6-phosphate <=> L-Glutamate + D-Glucosamine 6-phosphate (R00768, EC 2.6.1.16). Catalysed by glutamine---fructose-6-phosphate transaminase (isomerizing): glmS (RBAM_002320).
2. D-Glucosamine 6-phosphate => alpha-D-Glucosamine 1-phosphate. alpha-D-Glucosamine 1-phosphate <=> D-Glucosamine 6-phosphate (R02060, EC 5.4.2.10). Catalysed by phosphoglucosamine mutase: RBAM_002300.
3. alpha-D-Glucosamine 1-phosphate => N-Acetyl-alpha-D-glucosamine 1-phosphate. Acetyl-CoA + alpha-D-Glucosamine 1-phosphate <=> CoA + N-Acetyl-alpha-D-glucosamine 1-phosphate (R05332, EC 2.3.1.157). Catalysed by bifunctional UDP-N-acetylglucosamine pyrophosphorylase / glucosamine-1-phosphate N-acetyltransferase: glmU (RBAM_000590).
4. N-Acetyl-alpha-D-glucosamine 1-phosphate => UDP-N-acetyl-alpha-D-glucosamine. UTP + N-Acetyl-alpha-D-glucosamine 1-phosphate <=> Diphosphate + UDP-N-acetyl-alpha-D-glucosamine (R00416, EC 2.7.7.23). Catalysed by bifunctional UDP-N-acetylglucosamine pyrophosphorylase / glucosamine-1-phosphate N-acetyltransferase: glmU.
5. UDP-N-acetyl-alpha-D-glucosamine => UDP-N-acetyl-3-(1-carboxyvinyl)-D-glucosamine. Phosphoenolpyruvate + UDP-N-acetyl-alpha-D-glucosamine <=> UDP-N-acetyl-3-(1-carboxyvinyl)-D-glucosamine + Orthophosphate (R00660, EC 2.5.1.7). Catalysed by UDP-N-acetylglucosamine 1-carboxyvinyltransferase: murA (RBAM_033920), RBAM_034260.
6. UDP-N-acetyl-3-(1-carboxyvinyl)-D-glucosamine => UDP-N-acetylmuramate. UDP-N-acetylmuramate + NAD+ <=> UDP-N-acetyl-3-(1-carboxyvinyl)-D-glucosamine + NADH + H+ (R03191, EC 1.3.1.98). Catalysed by UDP-N-acetylmuramate dehydrogenase: RBAM_015090. Alternatively: UDP-N-acetylmuramate + NADP+ <=> UDP-N-acetyl-3-(1-carboxyvinyl)-D-glucosamine + NADPH + H+ (R03192, EC 1.3.1.98). Catalysed by UDP-N-acetylmuramate dehydrogenase: RBAM_015090.

Reaction sequence 2:
1. D-Glucose 1-phosphate => dTDP-glucose. dTTP + D-Glucose 1-phosphate <=> Diphosphate + dTDP-glucose (R02328, EC 2.7.7.24). Catalysed by glucose-1-phosphate thymidylyltransferase: RBAM_035090.
2. dTDP-glucose => dTDP-4-oxo-6-deoxy-D-glucose. dTDP-glucose <=> dTDP-4-oxo-6-deoxy-D-glucose + H2O (R06513, EC 4.2.1.46). Catalysed by dTDP-glucose 4,6-dehydratase: rfbB (RBAM_035080).
3. dTDP-4-oxo-6-deoxy-D-glucose <=> dTDP-4-dehydro-beta-L-rhamnose (R06514, EC 5.1.3.13). Catalysed by dTDP-4-dehydrorhamnose 3,5-epimerase: RBAM_035060.
4. dTDP-4-dehydro-beta-L-rhamnose => dTDP-L-rhamnose. dTDP-L-rhamnose + NADP+ <=> dTDP-4-dehydro-beta-L-rhamnose + NADPH + H+ (R02777, EC 1.1.1.133). Catalysed by dTDP-4-dehydrorhamnose reductase: rfbD (RBAM_035070).

Reaction sequence 3:
1. alpha-D-Glucose => alpha-D-Glucose 6-phosphate. ATP + alpha-D-Glucose <=> ADP + alpha-D-Glucose 6-phosphate (R01786, EC 2.7.1.2). Catalysed by glucokinase: RBAM_023170.
2. alpha-D-Glucose 6-phosphate => D-Glucose 1-phosphate. D-Glucose 1-phosphate <=> alpha-D-Glucose 6-phosphate (R00959, EC 5.4.2.2). Catalysed by phosphoglucomutase: RBAM_009570.
3. D-Glucose 1-phosphate => UDP-glucose. UTP + D-Glucose 1-phosphate <=> Diphosphate + UDP-glucose (R00289, EC 2.7.7.9). Catalysed by UTP--glucose-1-phosphate uridylyltransferase: galU (RBAM_018310), galU (RBAM_032820).

Reaction sequence 4:
1. alpha-D-Galactose => alpha-D-Galactose 1-phosphate. ATP + alpha-D-Galactose <=> ADP + alpha-D-Galactose 1-phosphate (R01092, EC 2.7.1.6). Catalysed by galactokinase: RBAM_012150, RBAM_035460.
2. alpha-D-Galactose 1-phosphate => UDP-alpha-D-galactose. UDP-glucose + alpha-D-Galactose 1-phosphate <=> D-Glucose 1-phosphate + UDP-alpha-D-galactose (R00955, EC 2.7.7.12). Catalysed by UDPglucose--hexose-1-phosphate uridylyltransferase: galT (RBAM_012130), galT (RBAM_035450).

Further reactions:
- D-Glucose 1-phosphate => CDP-glucose. CTP + D-Glucose 1-phosphate <=> Diphosphate + CDP-glucose (R00956, EC 2.7.7.33). Catalysed by glucose-1-phosphate cytidylyltransferase: rfbF (RBAM_007520).
- UDP-N-acetyl-alpha-D-glucosamine => UDP-N-acetyl-2-amino-2-deoxy-D-glucuronate. UDP-N-acetyl-alpha-D-glucosamine + 2 NAD+ + H2O <=> UDP-N-acetyl-2-amino-2-deoxy-D-glucuronate + 2 NADH + 2 H+ (R00421, EC 1.1.1.136). Catalysed by UDP-N-acetyl-D-glucosamine dehydrogenase: RBAM_031240.
- D-Fructose 6-phosphate <=> D-Mannose 6-phosphate. D-Mannose 6-phosphate <=> D-Fructose 6-phosphate (R00772, EC 5.3.1.8). Catalysed by mannose-6-phosphate isomerase: manA (RBAM_024190), manA (RBAM_032910), manA (RBAM_035920).
- dTDP-4-amino-4,6-dideoxy-D-galactose => dTDP-4-acetamido-4,6-dideoxy-alpha-D-galactose. Acetyl-CoA + dTDP-4-amino-4,6-dideoxy-D-galactose <=> CoA + dTDP-4-acetamido-4,6-dideoxy-alpha-D-galactose (R10142, EC 2.3.1.210). Catalysed by dTDP-4-amino-4,6-dideoxy-D-galactose acyltransferase: RBAM_035130.
- UDP-glucose => UDP-glucuronate. UDP-glucose + H2O + 2 NAD+ <=> UDP-glucuronate + 2 NADH + 2 H+ (R00286, EC 1.1.1.22). Catalysed by UDPglucose 6-dehydrogenase: tuaD (RBAM_032730), ywqF (RBAM_033450).
- UDP-N-acetyl-alpha-D-glucosamine <=> UDP-N-acetyl-D-mannosamine (R00420, EC 5.1.3.14). Catalysed by UDP-N-acetylglucosamine 2-epimerase (non-hydrolysing): RBAM_032810.
- UDP-glucose <=> UDP-alpha-D-galactose (R00291, EC 5.1.3.2). Catalysed by UDP-glucose 4-epimerase: galE (RBAM_012140), galE (RBAM_036080).
- alpha-D-Glucose 6-phosphate <=> D-Fructose 6-phosphate (R13199, EC 5.3.1.9). Catalysed by glucose-6-phosphate isomerase: RBAM_028430.
- D-Fructose => D-Fructose 6-phosphate. ATP + D-Fructose <=> ADP + D-Fructose 6-phosphate (R00760, EC 2.7.1.4). Catalysed by fructokinase: RBAM_006560, RBAM_035910.

The pathway described above: Biosynthesis of nucleotide sugars - Bacillus velezensis FZB42
KEGG pathway bay01250
Class: Pathway map

Modules complete in this genome:
- UDP-Glc biosynthesis, Glc => UDP-Glc (M00549)
- UDP-Gal biosynthesis, Gal => UDP-Gal (M00554)
- dTDP-L-Rha biosynthesis, Glc-1P => dTDP-L-Rha (M00793)
- UDP-GlcNAc biosynthesis, prokaryotes, Fru-6P => UDP-GlcNAc (M00909)
- UDP-MurNAc biosynthesis, Fru-6P => UDP-MurNAc (M00995)
